One subsystem of Gut microbiome atlas model msp_0075, a genome-scale metabolic model of Lachnospiraceae bacterium GAM79 / [Clostridium] sp. CAG:91 & sp. 2789STDY5834873 (metagenomic species pangenome msp_0075): 52 reactions.
The model file names no subsystems; reactions are grouped by the subsystem or pathway that their identifiers have in BiGG, VMH, KEGG or MetaCyc, so a group may be only a fragment of its pathway.

1. rxn00107, EC 2.7.4.6
   ATP + 2'-Deoxy-5-hydroxymethylcytidine-5'-diphosphate ⇌ ADP + 2'-Deoxy-5-hydroxymethylcytidine-5'-triphosphate  (cytosol)

2. ATP:nucleoside-diphosphate phosphatransferase, EC 2.7.4.6
   ATP + UDP ⇌ ADP + UTP  (cytosol)

3. UTP:cytidine 5'-phosphotransferase, EC 2.7.1.48
   UTP + Cytidine → UDP + CMP  (cytosol)

4. UTP:ammonia ligase(ADP-forming), EC 6.3.4.2
   ATP + NH3 + UTP ⇌ ADP + Phosphate + CTP + 2 H+  (cytosol)

5. ATP:nucleoside-diphosphate phosphatransferase, EC 2.7.4.6
   ATP + CDP ⇌ ADP + CTP  (cytosol)

6. UTP:ammonia ligase(ADP-forming), EC 6.3.4.2
   H2O + ATP + L-Glutamine + UTP → ADP + Phosphate + L-Glutamate + CTP + 2 H+  (cytosol)

7. UTP:uridine 5'-phosphotransferase, EC 2.7.1.48
   UTP + Uridine → UDP + UMP  (cytosol)

8. ATP:nucleoside-phosphate phosphotransferase, EC 2.7.4.4, 2.7.4.14, 2.7.4.22, 2.7.4.-
   ATP + UMP ⇌ ADP + UDP  (cytosol)

9. Uridine 5'-monophosphate phosphohydrolase, EC 3.1.3.5, 3.1.3.5
   H2O + UMP → Phosphate + H+ + Uridine  (cytosol)

10. ATP:uridine 5'-phosphotransferase, EC 2.7.1.48
   ATP + Uridine → ADP + UMP  (cytosol)

11. Orotidine-5'-phosphate carboxy-lyase, EC 4.1.1.23
   H+ + Orotidylic acid ⇌ CO2 + UMP  (cytosol)

12. GTP:uridine 5'-phosphotransferase, EC 2.7.1.48
   GTP + Uridine → GDP + UMP  (cytosol)

13. ITP:uridine 5'-phosphotransferase, EC 2.7.1.48
   ITP + Uridine → IDP + UMP  (cytosol)

14. Uridine:orthophosphate ribosyltransferase, EC 2.4.2.2, 2.4.2.3
   Phosphate + H+ + Uridine ⇌ Uracil + Ribose 1-phosphate  (cytosol)

15. UMP:pyrophosphate phosphoribosyltransferase, EC 2.4.2.9
   Uracil + PRPP → PPi + UMP  (cytosol)

16. deoxyuridine:orthophosphate 2-deoxy-D-ribosyltransferase, EC 2.4.2.1, 2.4.2.4, 2.4.2.23, 2.4.2.2
   Phosphate + H+ + Deoxyuridine ⇌ Uracil + deoxyribose-1-phosphate  (cytosol)

17. Thymidine:orthophosphate deoxyribosyltransferase, EC 2.4.2.4
   Phosphate + H+ + Thymidine ⇌ Thymine + deoxyribose-1-phosphate  (cytosol)

18. Cytidine:orthophosphate alpha-D-ribosyltransferase, EC 2.4.2.2
   Phosphate + H+ + Cytidine ⇌ Cytosine + Ribose 1-phosphate  (cytosol)

19. Cytidine-5'-monophosphate phosphoribo(deoxyribo)hydrolase, EC 3.2.2.10
   H2O + CMP ⇌ ribose-5-phosphate + Cytosine  (cytosol)

20. dGTP:uridine 5'-phosphotransferase, EC 2.7.1.48
   dGTP + Uridine → UMP + dGDP  (cytosol)

21. dUTP:uridine 5'-phosphotransferase, EC 2.7.1.48
   Uridine + dUTP → UMP + dUDP  (cytosol)

22. ATP:dTMP phosphotransferase, EC 2.7.4.4, 2.7.4.9
   ATP + dUMP ⇌ ADP + dUDP  (cytosol)

23. ATP:nucleoside-diphosphate phosphatransferase, EC 2.7.4.6
   ATP + dUDP ⇌ ADP + dUTP  (cytosol)

24. dUTP nucleotidohydrolase, EC 3.6.1.19, 3.6.1.23
   H2O + dUTP → PPi + dUMP  (cytosol)

25. 5'-nucleotidase (dUMP), EC 3.1.3.5, 3.1.3.5
   H2O + dUMP → Phosphate + H+ + Deoxyuridine  (cytosol)

26. ATP:deoxyuridine 5'-phosphotransferase, EC 2.7.1.21
   ATP + Deoxyuridine → ADP + dUMP  (cytosol)

27. dUTP:cytidine 5'-phosphotransferase, EC 2.7.1.48
   dUTP + Cytidine → CMP + dUDP  (cytosol)

28. Ribonucleotide reductase: UTP, EC 1.17.4.2
   UTP + trdrd → H2O + dUTP + trdox  (cytosol)

29. Cytidine-5'-monophosphate phosphohydrolase, EC 3.1.3.5, 3.1.3.5
   H2O + CMP → Phosphate + H+ + Cytidine  (cytosol)

30. ATP:cytidine 5'-phosphotransferase, EC 2.7.1.48
   ATP + Cytidine → ADP + CMP  (cytosol)

31. GTP:cytidine 5'-phosphotransferase, EC 2.7.1.48
   GTP + Cytidine → GDP + CMP  (cytosol)

32. ITP:cytidine 5'-phosphotransferase, EC 2.7.1.48
   ITP + Cytidine → CMP + IDP  (cytosol)

33. Cytidine aminohydrolase, EC 3.5.4.5
   H2O + H+ + Cytidine → NH3 + Uridine  (cytosol)

34. dGTP:cytidine 5'-phosphotransferase, EC 2.7.1.48
   dGTP + Cytidine → CMP + dGDP  (cytosol)

35. ATP:CMP phosphotransferase, EC 2.7.4.14
   ATP + CMP ⇌ ADP + CDP  (cytosol)

36. Carbon-dioxide:L-glutamine amido-ligase (ADP-forming,, EC 6.3.5.5
   H2O + 2 ATP + L-Glutamine + H2CO3 → 2 ADP + Phosphate + L-Glutamate + H+ + Carbamoylphosphate  (cytosol)

37. Carbamoyl-phosphate:L-aspartate carbamoyltransferase, EC 2.1.3.2
   L-Aspartate + Carbamoylphosphate → Phosphate + 2 H+ + N-Carbamoyl-L-aspartate  (cytosol)

38. (S)-Dihydroorotate amidohydrolase, EC 3.5.2.3
   H2O + S-Dihydroorotate ⇌ H+ + N-Carbamoyl-L-aspartate  (cytosol)

39. P1,P4-Bis(5'-nucleosyl)-tetraphosphate nucleotidohydrolase, EC 3.6.1.17
   H2O + UppppU → UTP + UMP  (cytosol)

40. (S)-Dihydroorotate:(acceptor) oxidoreductase, EC 1.3.1.14, 1.3.99.11, 1.3.3.2
   NADH + H+ + Orotate → NAD + S-Dihydroorotate  (cytosol)

41. Orotidine-5'-phosphate:pyrophosphate phosphoribosyltransferase, EC 2.4.2.10
   PRPP + Orotate → PPi + Orotidylic acid  (cytosol)

42. ATP:dTMP phosphotransferase, EC 2.7.4.12, 2.7.4.9
   ATP + dTMP ⇌ ADP + dTDP  (cytosol)

43. 5,6-Dihydrouracil amidohydrolase, EC 3.5.2.2
   H2O + Hydrouracil → H+ + 3-Ureidopropanoate  (cytosol)

44. N-Carbamoyl-beta-alanine amidohydrolase, EC 3.5.1.6
   H2O + 2 H+ + 3-Ureidopropanoate → CO2 + NH3 + beta-Alanine  (cytosol)

45. Deoxycytidine aminohydrolase, EC 3.5.4.14, 3.5.4.5
   H2O + H+ + Deoxycytidine → NH3 + Deoxyuridine  (cytosol)

46. 5,6-Dihydrothymine amidohydrolase, EC 3.5.2.2
   H2O + Dihydrothymine → H+ + 3-Ureidoisobutyrate  (cytosol)

47. 3-Ureidoisobutyrate amidohydrolase, EC 3.5.1.6
   H2O + 2 H+ + 3-Ureidoisobutyrate → CO2 + NH3 + 3-Aminoisobutanoate  (cytosol)

48. 2',3'-Cyclic UMP 3'-nucleotidohydrolase, EC 3.1.4.16
   H2O + 2',3'-Cyclic UMP → 3'-UMP  (cytosol)

49. Uridine 3'-monophosphate phosphohydrolase, EC 3.1.3.6
   H2O + 3'-UMP → Phosphate + H+ + Uridine  (cytosol)

50. 2',3'-Cyclic CMP 3'-nucleotidohydrolase, EC 3.1.4.16
   H2O + 2',3'-Cyclic CMP → 3'-CMP  (cytosol)

51. Cytidine 3'-phosphate phosphohydrolase, EC 3.1.3.6
   H2O + 3'-CMP → Phosphate + H+ + Cytidine  (cytosol)

52. TRDR, EC 1.6.4.5, 1.8.1.9
   NADP + trdrd → NADPH + H+ + trdox  (cytosol)

Subsystem: Pyrimidine metabolism